One subsystem of AGORA2 Enterococcus faecalis ERV41, a genome-scale metabolic model of Enterococcus faecalis ERV41, version 2.01: 6 reactions and 10 genes.

- N-Acetyl-D-galactosaminyl-1,4-beta-N-acetylneuraminyl-2,3-alpha-D- galactosyl-1,4-beta-D-glucosylceramide + H2O <=> N-acetylneuraminate + GA2 in the cytosol. N-Acetyl-D-galactosaminyl-(N-acetylneuraminyl)-D-galactosyl-D-glucosylceramide Hydrolase, encoded by HMPREF1334_RS15465 or HMPREF1334_RS12525 or WP_010715114.1 or HMPREF1334_RS12500 or HMPREF1334_RS09995.
- beta-D-Galactosyl-1,4-beta-D-glucosylceramide + N-acetylneuraminate <=> alpha-N-acetylneuraminosyl-(2->3)-beta-D-galactosyl-(1->4)-beta-D-glucosylceramide(1-) + H2O in the cytosol. (N-Acetylneuraminyl)-D-galactosyl-D-glucosylceramide hydrolase, encoded by HMPREF1334_RS12500 or HMPREF1334_RS09995 or HMPREF1334_RS15465 or HMPREF1334_RS12525 or WP_010715114.1.
- beta-D-Galactosyl-1,4-beta-D-glucosylceramide + H2O <=> D-Galactose + D-glucosyl-N-acylsphingosine in the cytosol. beta-D-Galactosyl-1,4-beta-D-glucosylceramide galactohydrolase, encoded by HMPREF1334_RS09060 or WP_033591986.1.
- beta-D-Galactosyl-1,4-beta-D-glucosylceramide + H2O <=> beta D-Galactose + D-glucosyl-N-acylsphingosine in the cytosol. beta-D-Galactosyl-1,4-beta-D-glucosylceramide galactohydrolase, encoded by WP_033591986.1 or HMPREF1334_RS09060.
- H2O + sphingomyelin betaine => choline phosphate(1-) + N-acylsphingosine + H+ in the cytosol. Sphingomyelin Phosphodiesterase (EC 3.1.4.12), encoded by HMPREF1334_RS18705 or WP_002415846.1 or HMPREF1334_RS19475.
- N-acetylneuraminosyl-D-galactosyl-N-acetyl-D-galactosaminyl-(N-acetylneuraminosyl)-D-galactosyl-D-glucosylceramide dianion + H2O => N-acetylneuraminate + ganglioside GM1 in the cytosol. Sialidase, Cytosol (Neu2), encoded by WP_010715114.1 or HMPREF1334_RS15465 or HMPREF1334_RS12525 or HMPREF1334_RS09995 or HMPREF1334_RS12500.

Subsystem: Sphingolipid metabolism